AGORA2 Sarcina nov ERR2221152: Peptide metabolism
Organism: Sarcina nov ERR2221152
18 reactions and 7 genes.

1. Hydrolysis of L-alanyl-L-aspartate (ALAASP1c), EC 3.4.11.23
   L-alanyl-L-aspartate + H2O ⇌ L-alanine + L-aspartate  (cytosol)
   Genes: (ERR2221152.contigs.RAST.CDS.1254 or ERR2221152.contigs.RAST.CDS.2238) or ERR2221152.contigs.RAST.CDS.2170 or (ERR2221152.contigs.RAST.CDS.2185 or ERR2221152.contigs.RAST.CDS.2451) or ERR2221152.contigs.RAST.CDS.1607 or ERR2221152.contigs.RAST.CDS.1284

2. Hydrolysis of L-alanyl-L-glutamine (ALAGLN1c), EC 3.4.11.23
   L-alanyl-L-glutamine + H2O ⇌ L-alanine + L-glutamine  (cytosol)
   Genes: (ERR2221152.contigs.RAST.CDS.1254 or ERR2221152.contigs.RAST.CDS.2238) or ERR2221152.contigs.RAST.CDS.2170 or (ERR2221152.contigs.RAST.CDS.2451 or ERR2221152.contigs.RAST.CDS.2185) or ERR2221152.contigs.RAST.CDS.1607 or ERR2221152.contigs.RAST.CDS.1284

3. Hydrolysis of L-alanyl-L-glutamate (ALAGLU1c), EC 3.4.11.23
   L-alanyl-L-glutamate + H2O ⇌ L-alanine + L-glutamate  (cytosol)
   Genes: (ERR2221152.contigs.RAST.CDS.2238 or ERR2221152.contigs.RAST.CDS.1254) or ERR2221152.contigs.RAST.CDS.2170 or (ERR2221152.contigs.RAST.CDS.2451 or ERR2221152.contigs.RAST.CDS.2185) or ERR2221152.contigs.RAST.CDS.1607 or ERR2221152.contigs.RAST.CDS.1284

4. Hydrolysis of L-alanylglycine (ALAGLY1c), EC 3.4.11.23
   L-alanylglycine + H2O ⇌ L-alanine + Glycine  (cytosol)
   Genes: (ERR2221152.contigs.RAST.CDS.2238 or ERR2221152.contigs.RAST.CDS.1254) or ERR2221152.contigs.RAST.CDS.2170 or (ERR2221152.contigs.RAST.CDS.2451 or ERR2221152.contigs.RAST.CDS.2185) or ERR2221152.contigs.RAST.CDS.1607 or ERR2221152.contigs.RAST.CDS.1284

5. Hydrolysis of L-alanyl-L-histidine (ALAHIS1c), EC 3.4.11.23
   L-alanyl-L-histidine + H2O ⇌ L-alanine + L-histidine  (cytosol)
   Genes: (ERR2221152.contigs.RAST.CDS.1254 or ERR2221152.contigs.RAST.CDS.2238) or ERR2221152.contigs.RAST.CDS.2170 or (ERR2221152.contigs.RAST.CDS.2451 or ERR2221152.contigs.RAST.CDS.2185) or ERR2221152.contigs.RAST.CDS.1607 or ERR2221152.contigs.RAST.CDS.1284

6. Hydrolysis of L-alanyl-L-leucine (ALALEU1c), EC 3.4.11.23
   L-alanyl-L-leucine + H2O ⇌ L-alanine + L-leucine  (cytosol)
   Genes: (ERR2221152.contigs.RAST.CDS.2238 or ERR2221152.contigs.RAST.CDS.1254) or ERR2221152.contigs.RAST.CDS.2170 or (ERR2221152.contigs.RAST.CDS.2185 or ERR2221152.contigs.RAST.CDS.2451) or ERR2221152.contigs.RAST.CDS.1607 or ERR2221152.contigs.RAST.CDS.1284

7. Hydrolysis of L-alanyl-L-threonine (ALATHR1c), EC 3.4.11.23
   L-alanyl-L-threonine + H2O ⇌ L-alanine + L-threonine  (cytosol)
   Genes: (ERR2221152.contigs.RAST.CDS.1254 or ERR2221152.contigs.RAST.CDS.2238) or ERR2221152.contigs.RAST.CDS.2170 or (ERR2221152.contigs.RAST.CDS.2451 or ERR2221152.contigs.RAST.CDS.2185) or ERR2221152.contigs.RAST.CDS.1607 or ERR2221152.contigs.RAST.CDS.1284

8. Hydrolysis of L-methionyl-L-alanine (METALA1c), EC 3.4.11.23
   H2O + L-methionyl-L-alanine ⇌ L-alanine + L-methionine  (cytosol)
   Genes: (ERR2221152.contigs.RAST.CDS.2238 or ERR2221152.contigs.RAST.CDS.1254) or ERR2221152.contigs.RAST.CDS.2170 or (ERR2221152.contigs.RAST.CDS.2185 or ERR2221152.contigs.RAST.CDS.2451) or ERR2221152.contigs.RAST.CDS.1607 or ERR2221152.contigs.RAST.CDS.1284

9. Hydrolysis of Glycyl-L-methionine (GLYMET1c), EC 3.4.11.23
   Glycyl-L-methionine + H2O ⇌ Glycine + L-methionine  (cytosol)
   Genes: (ERR2221152.contigs.RAST.CDS.2238 or ERR2221152.contigs.RAST.CDS.1254) or ERR2221152.contigs.RAST.CDS.2170 or (ERR2221152.contigs.RAST.CDS.2451 or ERR2221152.contigs.RAST.CDS.2185) or ERR2221152.contigs.RAST.CDS.1607 or ERR2221152.contigs.RAST.CDS.1284

10. Hydrolysis of Glycyl-L-asparagine (GLYASN1c), EC 3.4.11.23
   Glycyl-L-asparagine + H2O ⇌ L-asparagine + Glycine  (cytosol)
   Genes: (ERR2221152.contigs.RAST.CDS.1254 or ERR2221152.contigs.RAST.CDS.2238) or ERR2221152.contigs.RAST.CDS.2170 or (ERR2221152.contigs.RAST.CDS.2451 or ERR2221152.contigs.RAST.CDS.2185) or ERR2221152.contigs.RAST.CDS.1607 or ERR2221152.contigs.RAST.CDS.1284

11. Hydrolysis of Glycyl-L-aspartate (GLYASP1c), EC 3.4.11.23
   Glycyl-L-aspartate + H2O ⇌ L-aspartate + Glycine  (cytosol)
   Genes: (ERR2221152.contigs.RAST.CDS.2238 or ERR2221152.contigs.RAST.CDS.1254) or ERR2221152.contigs.RAST.CDS.2170 or (ERR2221152.contigs.RAST.CDS.2185 or ERR2221152.contigs.RAST.CDS.2451) or ERR2221152.contigs.RAST.CDS.1607 or ERR2221152.contigs.RAST.CDS.1284

12. Hydrolysis of Glycyl-L-glutamine (GLYGLN1c), EC 3.4.11.23
   Glycyl-L-glutamine + H2O ⇌ L-glutamine + Glycine  (cytosol)
   Genes: (ERR2221152.contigs.RAST.CDS.1254 or ERR2221152.contigs.RAST.CDS.2238) or ERR2221152.contigs.RAST.CDS.2170 or (ERR2221152.contigs.RAST.CDS.2185 or ERR2221152.contigs.RAST.CDS.2451) or ERR2221152.contigs.RAST.CDS.1607 or ERR2221152.contigs.RAST.CDS.1284

13. Hydrolysis of Glycyl-L-glutamate (GLYGLU1c), EC 3.4.11.23
   Glycyl-L-glutamate + H2O ⇌ L-glutamate + Glycine  (cytosol)
   Genes: (ERR2221152.contigs.RAST.CDS.1254 or ERR2221152.contigs.RAST.CDS.2238) or ERR2221152.contigs.RAST.CDS.2170 or (ERR2221152.contigs.RAST.CDS.2451 or ERR2221152.contigs.RAST.CDS.2185) or ERR2221152.contigs.RAST.CDS.1607 or ERR2221152.contigs.RAST.CDS.1284

14. Hydrolysis of Glycylleucine (GLYLEUHYDROc), EC 3.4.11.2
   Glycylleucine + H2O ⇌ Glycine + L-leucine  (cytosol)
   Genes: (ERR2221152.contigs.RAST.CDS.2238 or ERR2221152.contigs.RAST.CDS.1254) or ERR2221152.contigs.RAST.CDS.2170 or (ERR2221152.contigs.RAST.CDS.2185 or ERR2221152.contigs.RAST.CDS.2451) or ERR2221152.contigs.RAST.CDS.1607 or ERR2221152.contigs.RAST.CDS.1284

15. Hydrolysis of Glycylphenylalanine (GLYPHEHYc), EC 3.4.11.2
   Glycylphenylalanine + H2O ⇌ Glycine + L-phenylalanine  (cytosol)
   Genes: (ERR2221152.contigs.RAST.CDS.1254 or ERR2221152.contigs.RAST.CDS.2238) or ERR2221152.contigs.RAST.CDS.2170 or (ERR2221152.contigs.RAST.CDS.2451 or ERR2221152.contigs.RAST.CDS.2185) or ERR2221152.contigs.RAST.CDS.1607 or ERR2221152.contigs.RAST.CDS.1284

16. Hydrolysis of Prolylglycine (GLYPROPRO1c), EC 3.4.13.18
   Glycylproline + H2O ⇌ Glycine + L-proline  (cytosol)
   Genes: (ERR2221152.contigs.RAST.CDS.2238 or ERR2221152.contigs.RAST.CDS.1254) or ERR2221152.contigs.RAST.CDS.2170 or (ERR2221152.contigs.RAST.CDS.2451 or ERR2221152.contigs.RAST.CDS.2185) or ERR2221152.contigs.RAST.CDS.1607 or ERR2221152.contigs.RAST.CDS.1284

17. Hydrolysis of Glycyl-L-tyrosine (GLYTYR1c), EC 3.4.11.23
   Glycyl-L-tyrosine + H2O ⇌ Glycine + L-tyrosine  (cytosol)
   Genes: (ERR2221152.contigs.RAST.CDS.2238 or ERR2221152.contigs.RAST.CDS.1254) or ERR2221152.contigs.RAST.CDS.2170 or (ERR2221152.contigs.RAST.CDS.2185 or ERR2221152.contigs.RAST.CDS.2451) or ERR2221152.contigs.RAST.CDS.1607 or ERR2221152.contigs.RAST.CDS.1284

18. Gly-Cys aminopeptidase (AMPTASEGC)
   Gly-Cys + H2O → L-cysteine + Glycine  (cytosol)
   Genes: (ERR2221152.contigs.RAST.CDS.2238 or ERR2221152.contigs.RAST.CDS.1254) or ERR2221152.contigs.RAST.CDS.2170 or (ERR2221152.contigs.RAST.CDS.2185 or ERR2221152.contigs.RAST.CDS.2451) or ERR2221152.contigs.RAST.CDS.1607 or ERR2221152.contigs.RAST.CDS.1284